Pyrimidine metabolism in Coriobacterium glomerans PW2
Subsystem of KBase model GCF_000195315.1, a genome-scale metabolic model of Coriobacterium glomerans PW2. It holds 31 reactions and 26 genes.
The model file names no subsystems; reactions are grouped by the subsystem or pathway that their identifiers have in BiGG, VMH, KEGG or MetaCyc, so a group may be only a fragment of its pathway.

- ATP + CMP + H+ <=> ADP + CDP in the cytosol. ATP:CMP phosphotransferase (EC 2.7.4.14, 2.7.4.25), encoded by CORGL_RS08930 and CORGL_RS04625.
- ATP + CDP <=> ADP + CTP in the cytosol. ATP:CDP phosphotransferase (EC 2.7.4.6), encoded by CORGL_RS06165.
- CTP + trdrd => H2O + dCTP + trdox in the cytosol. 2'-Deoxyuridine 5'-triphosphate:oxydized-thioredoxin 2'-oxidoreductase (EC 1.17.4.2), encoded by CORGL_RS03475.
- ATP + dCDP <=> ADP + dCTP in the cytosol. ATP:dCDP phosphotransferase (EC 2.7.4.6), encoded by CORGL_RS06165.
- H2O + H+ + dCTP => NH3 + dUTP in the cytosol. dCTP aminohydrolase (EC 3.5.4.13), encoded by CORGL_RS01395.
- ATP + dUDP <=> ADP + dUTP in the cytosol. ATP:dUDP phosphotransferase (EC 2.7.4.6), encoded by CORGL_RS06165.
- H2O + dUTP => PPi + 2 H+ + dUMP in the cytosol. dUTP nucleotidohydrolase (EC 3.6.1.19, 3.6.1.23), encoded by CORGL_RS04955.
- 5-10-Methylenetetrahydrofolate + dUMP => dTMP + Dihydrofolate in the cytosol. 5,10-Methylenetetrahydrofolate:dUMP C-methyltransferase (EC 2.1.1.45), encoded by CORGL_RS04170.
- ATP + H+ + dTMP <=> ADP + dTDP in the cytosol. ATP:dTMP phosphotransferase (EC 2.7.4.12, 2.7.4.13, 2.7.4.9), encoded by CORGL_RS02195.
- ATP + dTDP <=> ADP + TTP in the cytosol. ATP:dTDP phosphotransferase (EC 2.7.4.6), encoded by CORGL_RS06165.
- NADPH + H+ + trdox <=> NADP + trdrd in the cytosol. NADPH:oxidized-thioredoxin oxidoreductase (EC 1.6.4.5, 1.8.1.9), encoded by CORGL_RS04940.
- UTP + trdrd => H2O + dUTP + trdox in the cytosol. 2'-Deoxyuridine 5'-triphosphate:oxydized-thioredoxin 2'-oxidoreductase (EC 1.17.4.2), encoded by CORGL_RS03475.
- ATP + NH3 + UTP <=> ADP + Phosphate + CTP + 2 H+ in the cytosol. UTP:ammonia ligase(ADP-forming) (EC 6.3.4.2), encoded by CORGL_RS03825.
- H2O + CTP + H+ => NH3 + UTP in the cytosol. CTP aminohydrolase (EC 3.5.4.13), encoded by CORGL_RS01395.
- H2O + ATP + L-Glutamine + UTP => ADP + Phosphate + L-Glutamate + CTP + 2 H+ in the cytosol. UTP:L-glutamine amido-ligase (ADP-forming) (EC 6.3.4.2), encoded by CORGL_RS03825.
- ATP + UDP <=> ADP + UTP in the cytosol. ATP:UDP phosphotransferase (EC 2.7.4.6), encoded by CORGL_RS06165.
- ATP + H+ + dCMP <=> ADP + dCDP in the cytosol. ATP:dCMP phosphotransferase (EC 2.7.4.14, 2.7.4.25), encoded by CORGL_RS08930 and CORGL_RS04625.
- PRPP + Orotate => PPi + H+ + Orotidylic acid in the cytosol. Orotidine-5'-phosphate:diphosphate phospho-alpha-D-ribosyl-transferase (EC 2.4.2.10), encoded by CORGL_RS00670.
- H+ + Orotidylic acid => CO2 + UMP in the cytosol. orotidine-5'-phosphate carboxy-lyase (UMP-forming) (EC 4.1.1.23), encoded by CORGL_RS05230.
- ATP + H+ + UMP => ADP + UDP in the cytosol. ATP:UMP phosphotransferase (EC 2.7.4.14, 2.7.4.22, 2.7.4.4), no gene assigned.
- H2O + S-Dihydroorotate <=> H+ + N-Carbamoyl-L-aspartate in the cytosol. (S)-Dihydroorotate amidohydrolase (EC 3.5.2.3), encoded by CORGL_RS05260.
- ITP + Cytidine <=> CMP + H+ + IDP in the cytosol. ITP:cytidine 5'-phosphotransferase (EC 2.7.1.48), encoded by CORGL_RS08930 and CORGL_RS04625.
- H2O + 2 ATP + L-Glutamine + H2CO3 => 2 ADP + Phosphate + L-Glutamate + 2 H+ + Carbamoylphosphate in the cytosol. hydrogen-carbonate:L-glutamine amido-ligase (ADP-forming, carbamate-phosphorylating) (EC 6.3.5.5), encoded by CORGL_RS09035 and CORGL_RS09040.
- L-Aspartate + Carbamoylphosphate => Phosphate + H+ + N-Carbamoyl-L-aspartate in the cytosol. Carbamoyl-phosphate:L-aspartate carbamoyltransferase (EC 2.1.3.2), encoded by CORGL_RS05265.
- H2O + H+ + Deoxycytidine => NH3 + Deoxyuridine in the cytosol. Deoxycytidine aminohydrolase (EC 3.5.4.14, 3.5.4.5), encoded by CORGL_RS02645.
- Phosphate + Deoxyuridine <=> Uracil + deoxyribose-1-phosphate in the cytosol. deoxyuridine:orthophosphate 2-deoxy-D-ribosyltransferase (EC 2.4.2.1, 2.4.2.23, 2.4.2.3), encoded by (CORGL_RS05235 and CORGL_RS02670) or CORGL_RS02640.
- Uracil + ribose-5-phosphate => H2O + Pseudouridine 5'-phosphate in the cytosol. uracil hydro-lyase (adding D-ribose 5-phosphate;pseudouridine-5'-phosphate-forming) (EC 3.2.-.-, 4.2.1.70), encoded by (CORGL_RS05310 and CORGL_RS06655) or (CORGL_RS05190 and CORGL_RS04620).
- Uracil + PRPP => PPi + H+ + UMP in the cytosol. UMP:diphosphate phospho-alpha-D-ribosyltransferase (EC 2.4.2.9), encoded by CORGL_RS05270 and CORGL_RS00935.
- Phosphate + Uridine <=> Uracil + Ribose 1-phosphate in the cytosol. Uridine:phosphate alpha-D-ribosyltransferase (EC 2.4.2.2, 2.4.2.3), encoded by CORGL_RS02640.
- Phosphate + Cytidine <=> Cytosine + Ribose 1-phosphate in the cytosol. Cytidine:orthophosphate alpha-D-ribosyltransferase (EC 2.4.2.2), encoded by CORGL_RS02640.
- H2O + H+ + Cytidine => NH3 + Uridine in the cytosol. Cytidine aminohydrolase (EC 3.5.4.5), encoded by CORGL_RS02645.